AGORA2 Cutibacterium acnes HL053PA2: Citric acid cycle
Organism: Cutibacterium acnes HL053PA2
21 reactions and 23 genes.

- Citrate ⇌ cis-Aconitate + H2O in the cytosol. aconitase (half-reaction A, Citrate hydro-lyase) (EC 4.2.1.3), encoded by (HMPREF9565_RS03290 or WP_002543012.1) and unknown gene. MetaNetX MNXR443.
- cis-Aconitate + H2O ⇌ Isocitrate in the cytosol. aconitase (half-reaction B, Isocitrate hydro-lyase) (EC 4.2.1.3), encoded by (HMPREF9565_RS03290 or WP_002543012.1) and unknown gene. MetaNetX MNXR30609.
- Isocitrate + NADP+ → 2-Oxoglutarate + CO2 + NADPH in the cytosol. Isocitrate Dehydrogenase (NADP) (EC 1.1.1.42), encoded by 765067.3.2279_10.peg or 765067.3.2279_10.peg.
- CO2 + Reduced ferredoxin + Succinyl-CoA ⇌ 2-Oxoglutarate + CoA + Oxidized ferredoxin + H+ in the cytosol. 2-oxoglutarate synthase (rev) (EC 1.2.7.3), encoded by 765067.3.2449_15.peg. MetaNetX MNXR84838.
- 2-Oxoglutarate + H+ + Thiamine diphosphate → 3-Carboxy-1-hydroxypropyl-ThPP + CO2 in the cytosol. 2-oxoglutarate dehydrogenase (EC 1.2.4.2), encoded by 765067.3.1518_11.peg. MetaNetX MNXR70375.
- 3-Carboxy-1-hydroxypropyl-ThPP + lipoamide ⇌ S-Succinyldihydrolipoamide + Thiamine diphosphate in the cytosol. 3-Carboxy-1-hydroxypropyl-ThPP:lipoamide (EC 1.2.4.2), encoded by 765067.3.1518_11.peg. MetaNetX MNXR79613.
- Citrate + CoA + H+ ⇌ Acetyl-CoA + H2O + Oxaloacetate in the cytosol. Oxaloacetate synthase, reversible (EC 2.3.3.1, 2.3.3.3, 4.1.3.7), encoded by 765067.3.100.peg or 765067.3.570.peg. MetaNetX MNXR1298.
- L-malate + NAD+ ⇌ H+ + NADH + Oxaloacetate in the cytosol. Malate Dehydrogenase (EC 1.1.1.299, 1.1.1.37), encoded by 765067.3.2283_38.peg. Rhea 21435; KEGG R00342; MetaNetX MNXR101439.
- ITP(3-) + Oxaloacetate → CO2 + IDP(3-) + Phosphoenolpyruvate in the cytosol. ITP oxaloacetate carboxy lyase adding ITP phosphoenolpyruvate forming, irreversible, encoded by HMPREF9565_RS03935.
- ATP + Oxaloacetate ⇌ ADP + CO2 + Phosphoenolpyruvate in the cytosol. phosphoenolpyruvate carboxykinase (EC 4.1.1.49), no gene assigned. MetaNetX MNXR4383.
- FADH2 + Ubiquinone-8 ⇌ FAD + Ubiquinol-8 in the cytosol. succinate dehyrdogenase (EC 1.3.99.1), encoded by (HMPREF9565_RS02745 or HMPREF9565_RS10655) and (HMPREF9565_RS02750 or HMPREF9565_RS10660). MetaNetX MNXR84240.
- Fumarate + Menaquinol 8 → Menaquinone 8 + Succinate in the cytosol. fumarate reductase (EC 1.3.99.1), encoded by 765067.3.116_22.peg or 765067.3.1837_23.peg or 765067.3.1838_22.peg. MetaNetX MNXR26704.
- Menaquinone 8 + Succinate → Fumarate + Menaquinol 8 in the cytosol. succinate dehydrogenase (irreversible) (menaquinone8), encoded by 765067.3.117_30.peg or 765067.3.1839_30.peg.
- 2-Demethylmenaquinol 8 + Fumarate → 2-Demethylmenaquinone 8 + Succinate in the cytosol. fumarate reductase (EC 1.3.99.1), encoded by 765067.3.116_22.peg or 765067.3.1837_23.peg or 765067.3.1838_22.peg. MetaNetX MNXR69006.
- FAD + Succinate → FADH2 + Fumarate in the cytosol. succinate dehydrogenase, no gene assigned.
- Fumarate + Ubiquinol-8 → Ubiquinone-8 + Succinate in the cytosol. fumarate reductase (EC 1.3.99.1), no gene assigned.
- Ubiquinone-8 + Succinate → Fumarate + Ubiquinol-8 in the cytosol. succinate dehydrogenase (irreversible) (EC 1.3.5.2), encoded by 765067.3.117_30.peg or 765067.3.1839_30.peg. MetaNetX MNXR69008.
- Fumarate + H2O ⇌ L-malate in the cytosol. Fumarase (EC 4.2.1.2), encoded by 765067.3.597_36.peg. Rhea 12463; KEGG R01082; MetaNetX MNXR99705.
- L-malate + NAD+ → CO2 + NADH + Pyruvate in the cytosol. malic enzyme (NAD) (EC 1.1.1.38), encoded by HMPREF9565_RS06515 or HMPREF9565_RS02455. MetaNetX MNXR3470.
- ATP + CoA + Succinate ⇌ ADP + phosphate + Succinyl-CoA in the cytosol. succinyl-CoA synthetase (ADP-forming) (EC 6.2.1.5), encoded by 765067.3.2298_20.peg or 765067.3.2299_21.peg. MetaNetX MNXR4958.
- dihydrolipoamide + Succinyl-CoA → S-Succinyldihydrolipoamide + CoA in the cytosol. succinyl-CoA:enzyme N6-(dihydrolipoyl)lysine S-succinyltransferase, irreversible, encoded by 765067.3.1518_11.peg.